Glutathione metabolism in Alistipes onderdonkii DSM 19147
Subsystem of AGORA 1.03 Alistipes onderdonkii DSM 19147, a genome-scale metabolic model of Alistipes onderdonkii DSM 19147. It holds 3 reactions and 4 genes.

1. Alanyl Aminopeptidase (Cys-Gly) (AMPTASECG), EC 3.4.11.1, 3.4.11.2, 3.4.11.23
   L-cysteinylglycine + H2O -> L-cysteine + Glycine  (cytosol)
   Genes: g.29550.CDS.1435 or (g.29550.CDS.2536 or g.29550.CDS.2361)

2. glutathione disulfide reductase (GTHRD)
   2 Reduced glutathione + NADP+ <-> Oxidized glutathione + H+ + NADPH  (cytosol)
   Genes: unknown gene

3. 5-Oxoproline Amidohydrolase (ATP-Hydrolysing) (Ir) (OPAHir)
   5-oxoprolinate + ATP + 2 H2O -> ADP + L-glutamate(1-) + H+ + phosphate  (cytosol)
   Genes: g.29550.CDS.1156